Reactions with no subsystem in an organism or community that the file does not name (part 4 of 6)
Subsystem of PP2016-00593DR3_Data3Model_Photoautotrophy (Apolinario8/UC_projeto), a genome-scale metabolic model of an organism or community that the file does not name. It holds 573 reactions and 361 genes.

234. sulfite reductase (ferredoxin) (SULR(ferr))
   6 Reduced ferredoxin + 6 H+ + HSO3 → 6 Oxidized ferredoxin + 3 H2O + Hydrogen sulfide  (chloroplast)
   Genes: maker_Scaffold_261-augustus-gene-0.39

235. L-serine hydro-lyase (lshlCv)
   H+ + Hydrogen sulfide + L-Serine → L-Cysteine + H2O  (chloroplast)
   Genes: maker_Scaffold_732-augustus-gene-0.46

236. thiamine thiazole synthase (TTSh)
   Glycine + Hydrogen sulfide + Nicotinamide adenine dinucleotide → 3 H2O + ADP-5-ethyl-4-methylthiazole-2-carboxylate + Nicotinamide  (chloroplast)
   Genes: maker_Scaffold_5-augustus-gene-0.210

237. 2-(2-carboxy-4-methylthiazol-5-yl)ethyl phosphate synthase (CMTEPSh)
   H2O + ADP-5-ethyl-4-methylthiazole-2-carboxylate → AMP + 2 H+ + 2-(2-Carboxy-4-methylthiazol-5-yl)ethyl phosphate  (chloroplast)

238. thiamine-phosphate diphosphorylase (TMPPP2h)
   2-Methyl-4-amino-5-hydroxymethylpyrimidine diphosphate + 2-(2-Carboxy-4-methylthiazol-5-yl)ethyl phosphate → CO2 + Diphosphate + Thiamin monophosphate  (chloroplast)
   Genes: genemark_Scaffold_907-abinit-gene-0.5

239. thiamin phosphatase (THMPh)
   H2O + Thiamin monophosphate → Phosphate + Thiamin  (chloroplast)

240. thiaminase (TMNh)
   H2O + Thiamin → H+ + 4-Methyl-5-(2-hydroxyethyl)-thiazole + 4-Amino-5-hydroxymethyl-2-methylpyrimidine  (chloroplast)
   Genes: maker_Scaffold_643-augustus-gene-0.68

241. hydroxymethylpyrimidine kinase (ATP) (HMPK1h)
   ATP + 4-Amino-5-hydroxymethyl-2-methylpyrimidine → ADP + H+ + 4-Amino-2-methyl-5-phosphomethylpyrimidine  (chloroplast)
   Genes: genemark_Scaffold_907-abinit-gene-0.5

242. phosphomethylpyrimidine kinase (PMPKh)
   ATP + 4-Amino-2-methyl-5-phosphomethylpyrimidine → ADP + 2-Methyl-4-amino-5-hydroxymethylpyrimidine diphosphate  (chloroplast)
   Genes: genemark_Scaffold_907-abinit-gene-0.5

243. thiamine-phosphate diphosphorylase (4-Methyl-5-(2-phosphoethyl)thiazole using) (TMPPPh)
   2-Methyl-4-amino-5-hydroxymethylpyrimidine diphosphate + 4-Methyl-5-(2-phosphoethyl)-thiazole → Diphosphate + Thiamin monophosphate  (chloroplast)
   Genes: genemark_Scaffold_907-abinit-gene-0.5

244. hydroxyethylthiazole kinase (HETZKh)
   ATP + 4-Methyl-5-(2-hydroxyethyl)-thiazole → ADP + H+ + 4-Methyl-5-(2-phosphoethyl)-thiazole  (chloroplast)
   Genes: augustus_masked_Scaffold_369-abinit-gene-0.5

245. cysteine---tRNA ligase (CYSTL)
   ATP + L-Cysteine + tRNA(Cys) → AMP + L-Cysteinyl-tRNA(Cys) + Diphosphate  (cytoplasm)
   Genes: (maker_Scaffold_25-augustus-gene-0.62) or (genemark_Scaffold_54-abinit-gene-0.48)

246. Acetyl-CoA:acetyl-CoA C-acetyltransferase (ACACT1)
   Acetoacetyl-CoA + Coenzyme A ⇌ 2 Acetyl-CoA  (glyoxysome)
   Genes: genemark_Scaffold_467-abinit-gene-0.7

247. Octanoyl-CoA:acetyl-CoA C-acyltransferase (ACACT4)
   3-Oxodecanoyl-CoA + Coenzyme A ⇌ Acetyl-CoA + Octanoyl-CoA (n-C8:0CoA)  (glyoxysome)
   Genes: maker_Scaffold_53-snap-gene-0.110

248. Decanoyl-CoA:acetyl-CoA C-acyltransferase (ACACT5)
   3-Oxododecanoyl-CoA + Coenzyme A ⇌ Acetyl-CoA + Decanoyl-CoA (n-C10:0CoA)  (glyoxysome)
   Genes: maker_Scaffold_53-snap-gene-0.110

249. Lauroyl-CoA:acetyl-CoA C-acyltransferase (ACACT6)
   3-Oxotetradecanoyl-CoA + Coenzyme A ⇌ Acetyl-CoA + Dodecanoyl-CoA (n-C12:0CoA)  (glyoxysome)
   Genes: maker_Scaffold_53-snap-gene-0.110

250. myristoyl-CoA:acetylCoA C-myristoyltransferase (ACACT7)
   3-Oxohexadecanoyl-CoA + Coenzyme A ⇌ Acetyl-CoA + Tetradecanoyl-CoA (n-C14:0CoA)  (glyoxysome)
   Genes: maker_Scaffold_53-snap-gene-0.110

251. malate synthase, glyoxysomal (MALSx)
   Acetyl-CoA + Glyoxylate + H2O → Coenzyme A + H+ + L-Malate  (glyoxysome)

252. malate dehydrogenase (NAD) (MDHx)
   H+ + Nicotinamide adenine dinucleotide - reduced + Oxaloacetate ⇌ L-Malate + Nicotinamide adenine dinucleotide  (glyoxysome)
   Genes: maker_Scaffold_33-augustus-gene-0.119

253. citrate synthase, glyoxysomal (CSx)
   Acetyl-CoA + H2O + Oxaloacetate → Citrate + Coenzyme A + H+  (glyoxysome)
   Genes: maker_Scaffold_496-augustus-gene-0.54

254. Linoleic acid:CoA ligase (AMP-forming) (LNLCCOAL)
   ATP + Coenzyme A + linoleic acid (all cis C18:2) n-6 → AMP + linoleic coenzyme A + Diphosphate  (cytoplasm)
   Genes: (augustus_masked_Scaffold_1561-abinit-gene-0.1) or (maker_Scaffold_1111-augustus-gene-0.38) or (maker_Scaffold_255-augustus-gene-0.122)

255. Linoleoyl-CoA, hydrogen-donor:oxygen oxidoreductase (LNLCCOAOR)
   H+ + linoleic coenzyme A + Nicotinamide adenine dinucleotide - reduced + O2 → 2 H2O + gamma-linolenoyl-CoA + Nicotinamide adenine dinucleotide  (cytoplasm)
   Genes: (maker_Scaffold_1346-augustus-gene-0.80) or (maker_Scaffold_978-augustus-gene-0.11)

256. alpha-Linolenic acid:CoA ligase (AMP-forming) (LNLNCACOAL)
   ATP + Coenzyme A + alpha-Linolenic acid, C18:3, n-3 → AMP + alpha-Linolenoyl-CoA + Diphosphate  (cytoplasm)
   Genes: (augustus_masked_Scaffold_1561-abinit-gene-0.1) or (maker_Scaffold_1111-augustus-gene-0.38) or (maker_Scaffold_255-augustus-gene-0.122)

257. gamma-Linolenic acid:CoA ligase (AMP-forming) (LNLNCGCOAL)
   ATP + Coenzyme A + gamma-linolenic acid → AMP + gamma-linolenoyl-CoA + Diphosphate  (cytoplasm)
   Genes: (augustus_masked_Scaffold_1561-abinit-gene-0.1) or (maker_Scaffold_1111-augustus-gene-0.38) or (maker_Scaffold_255-augustus-gene-0.122)

258. 2-Amino-4-hydroxy-6-(D-erythro-1,2,3-trihydroxypropyl)-7,8-dihydropteridine glycolaldehyde-lyase (DHNPAr)
   2-Amino-4-hydroxy-6-(D-erythro-1,2,3-trihydroxypropyl)-7,8-dihydropteridine ⇌ 2-Amino-4-hydroxy-6-hydroxymethyl-7,8-dihydropteridine + Glycolaldehyde  (cytoplasm)
   Genes: maker_Scaffold_1351-augustus-gene-0.52

259. ATP:D-mannose 6-phosphotransferase (AM6PT)
   ATP + D-Mannose → ADP + H+ + D-Mannose 6-phosphate  (cytoplasm)
   Genes: maker_Scaffold_772-augustus-gene-0.100

260. D-Mannose 6-phosphate 1,6-phosphomutase (MPPM)
   D-Mannose 6-phosphate ⇌ D-mannose 1-phosphate  (cytoplasm)
   Genes: genemark_Scaffold_198-abinit-gene-0.37

261. GTP:alpha-D-mannose-1-phosphate guanylyltransferase (GAMPG)
   GTP + H+ + D-mannose 1-phosphate → GDP-D-mannose + Diphosphate  (cytoplasm)
   Genes: genemark_Scaffold_1008-abinit-gene-0.11

262. GDP-D-mannose 3, 5-epimerase (gdpme)
   GDP-D-mannose ⇌ gdpgal-L  (cytoplasm)
   Genes: genemark_Scaffold_2617-abinit-gene-0.1

263. GDP-L-galactose phosphorylase (gdpgpCv)
   Phosphate + gdpgal-L ⇌ GDP + H+ + gal1p-L  (cytoplasm)
   Genes: maker_Scaffold_459-augustus-gene-0.181

264. L-galactose 1-phosphate phosphatase (g1ppCv)
   H2O + gal1p-L ⇌ Phosphate + gal-L  (cytoplasm)
   Genes: maker_Scaffold_240-augustus-gene-0.238

265. L-galactose dehydrogenase (galdhCv)
   Nicotinamide adenine dinucleotide + gal-L ⇌ H+ + Nicotinamide adenine dinucleotide - reduced + gal14l-L  (cytoplasm)
   Genes: maker_Scaffold_944-augustus-gene-0.60

266. L-galactono-1,4-lactone dehydrogenase (gal14ldhCv)
   gal14l-L + 2 ficytc ⇌ 3 H+ + ascb-L + 2 focytc  (cytoplasm)
   Genes: maker_Scaffold_1023-augustus-gene-0.39

267. glutathione-disulfide reductase (NADP) (GDR(nadp))
   Oxidized glutathione + H+ + Nicotinamide adenine dinucleotide phosphate - reduced → 2 Reduced glutathione + Nicotinamide adenine dinucleotide phosphate  (cytoplasm)
   Genes: maker_Scaffold_371-augustus-gene-0.139

268. (R)-Lactaldehyde:NAD+ oxidoreductase (glutathione-formylating) (LALDD1)
   Reduced glutathione + (R)-Lactaldehyde + Nicotinamide adenine dinucleotide → H+ + (R)-S-Lactoylglutathione + Nicotinamide adenine dinucleotide - reduced  (cytoplasm)
   Genes: genemark_Scaffold_2249-abinit-gene-0.9

269. glutathione-disulfide reductase (NADP), chloroplast (GDR(nadp)h)
   Oxidized glutathione + H+ + Nicotinamide adenine dinucleotide phosphate - reduced → 2 Reduced glutathione + Nicotinamide adenine dinucleotide phosphate  (chloroplast)
   Genes: maker_Scaffold_371-augustus-gene-0.139

270. glutathione-disulfide reductase (NADP), mitochondria (GDR(nadp)m)
   Oxidized glutathione + H+ + Nicotinamide adenine dinucleotide phosphate - reduced → 2 Reduced glutathione + Nicotinamide adenine dinucleotide phosphate  (mitochondrion)
   Genes: maker_Scaffold_371-augustus-gene-0.139

271. long-chain acyl-CoA synthetase (18:1(9Z)) (FACOAL181)
   ATP + Coenzyme A + octadecenoate (18:1(9Z)) → AMP + (9Z)-octadecenoyl-coa + Diphosphate  (cytoplasm)
   Genes: (genemark_Scaffold_2156-abinit-gene-0.5) or (maker_Scaffold_1111-augustus-gene-0.38) or (augustus_masked_Scaffold_1561-abinit-gene-0.1) or (maker_Scaffold_255-augustus-gene-0.122)

272. glycine---tRNA ligase (GLYTL)
   ATP + Glycine + tRNA(Gly) → AMP + Glycyl-tRNA(Gly) + Diphosphate  (cytoplasm)
   Genes: genemark_Scaffold_1359-abinit-gene-0.9

273. serine---tRNA ligase (SERTL)
   ATP + L-Serine + tRNA(Ser) → AMP + Diphosphate + L-Seryl-tRNA(Ser)  (cytoplasm)
   Genes: (maker_Scaffold_792-snap-gene-0.34) or (maker_Scaffold_238-augustus-gene-0.41)

274. threonine---tRNA ligase (THRTL)
   ATP + L-Threonine + tRNA(Thr) → AMP + Diphosphate + L-Threonyl-tRNA(Thr)  (cytoplasm)
   Genes: (maker_Scaffold_1295-snap-gene-0.7) or (maker_Scaffold_568-snap-gene-0.95)

275. threonine---tRNA ligase, mitochondria (THRTLm)
   ATP + L-Threonine + tRNA(Thr) → AMP + H+ + Diphosphate + L-Threonyl-tRNA(Thr)  (mitochondrion)
   Genes: maker_Scaffold_568-snap-gene-0.95

276. glyceraldehyde-3-phosphate dehydrogenase (phosphorylating) (GAPDHi)
   3-Phospho-D-glyceroyl phosphate + H+ + Nicotinamide adenine dinucleotide - reduced → D-glyceraldehyde 3-phosphate + Nicotinamide adenine dinucleotide + Phosphate  (cytoplasm)
   Genes: (genemark_Scaffold_1605-abinit-gene-0.9) or (maker_Scaffold_1250-snap-gene-0.71) or (maker_Scaffold_5-augustus-gene-0.183)

277. triosephosphate isomerase, cytosol (tpiCv)
   Dihydroxyacetone phosphate ⇌ D-glyceraldehyde 3-phosphate  (cytoplasm)
   Genes: maker_Scaffold_522-augustus-gene-0.34 Closed in the default model.

278. fructose-bisphosphate aldolase, cytosol (fbaCv)
   beta-D-Fructose 1,6-bisphosphate ⇌ Dihydroxyacetone phosphate + D-glyceraldehyde 3-phosphate  (cytoplasm)
   Genes: (genemark_Scaffold_470-abinit-gene-0.19) or (maker_Scaffold_225-augustus-gene-0.192) Closed in the default model.

279. ATP citrate synthase (ATPCS)
   ATP + Citrate + Coenzyme A → Acetyl-CoA + ADP + Oxaloacetate + Phosphate  (cytoplasm)
   Genes: genemark_Scaffold_129-abinit-gene-0.9 and maker_Scaffold_609-augustus-gene-0.69

280. Formyltetrahydrofolate deformylase (FTHDF)
   10-Formyltetrahydrofolate + H2O → Formate + H+ + 5,6,7,8-Tetrahydrofolate  (cytoplasm)
   Genes: augustus_masked_Scaffold_1111-abinit-gene-0.3

281. Formate dehydrogenase (fdhCv)
   Formate + Nicotinamide adenine dinucleotide ⇌ CO2 + Nicotinamide adenine dinucleotide - reduced  (cytoplasm)
   Genes: maker_Scaffold_469-augustus-gene-0.44

282. (S)-2-hydroxy-acid oxidase (HDAO10x)
   Glycolate + O2 → Glyoxylate + Hydrogen peroxide  (glyoxysome)
   Genes: genemark_Scaffold_1773-abinit-gene-0.7

283. alanine---glyoxylate aminotransferase, glyoxysome (AGATx)
   L-Alanine + Glyoxylate → Glycine + Pyruvate  (glyoxysome)
   Genes: maker_Scaffold_649-augustus-gene-0.56

284. glycine:oxygen oxidoreductase, D-amino-acid oxidase (gorCv)
   Glycine + H2O + O2 → Glyoxylate + Hydrogen peroxide + Ammonium  (glyoxysome)
   Genes: maker_Scaffold_1512-augustus-gene-0.87

285. aldehyde dehydrogenase (NAD+), Imidazole-4-acetate forming (ALDH(im4ac))
   H2O + Imidazole-4-acetaldehyde + Nicotinamide adenine dinucleotide → 2 H+ + Imidazole-4-acetate + Nicotinamide adenine dinucleotide - reduced  (cytoplasm)
   Genes: (genemark_Scaffold_1312-abinit-gene-0.9) or (maker_Scaffold_609-augustus-gene-0.65)

286. histidine---tRNA ligase (HISTL)
   ATP + L-Histidine + tRNA(His) → AMP + L-Histidyl-tRNA(His) + Diphosphate  (cytoplasm)
   Genes: maker_Scaffold_688-augustus-gene-0.101

287. D-myo-Inositol 1,3,4,5-tetrakisphosphate 5-phosphohydrolase (ITKPH)
   H2O + 1D-myo-Inositol 1,3,4,5-tetrakisphosphate → 1D-myo-Inositol 1,3,4-trisphosphate + Phosphate  (cytoplasm)
   Genes: (genemark_Scaffold_1794-abinit-gene-0.2) or (maker_Scaffold_2665-augustus-gene-0.24)

288. ATP:1D-myo-inositol-1,3,4-trisphosphate 6-phosphotransferase (AMI3TP)
   ATP + 1D-myo-Inositol 1,3,4-trisphosphate → ADP + H+ + 1D-myo-Inositol 1,3,4,6-tetrakisphosphate  (cytoplasm)
   Genes: genemark_Scaffold_1014-abinit-gene-0.15

289. D-myo-Inositol 1,3,4-trisphosphate 1-phosphohydrolase (ITPH)
   H2O + 1D-myo-Inositol 1,3,4-trisphosphate → 1D-myo-Inositol 3,4-bisphosphate + Phosphate  (cytoplasm)
   Genes: maker_Scaffold_240-augustus-gene-0.238

290. D-myo-Inositol-3,4-bisphosphate 4-phosphohydrolase (IBPH)
   H2O + 1D-myo-Inositol 3,4-bisphosphate → 1D-myo-Inositol 3-phosphate + Phosphate  (cytoplasm)

291. D-myo-Inositol-1,4,5-trisphosphate 5-phosphohydrolase (MITP)
   H2O + 1D-myo-Inositol 1,4,5-trisphosphate → 1D-myo-Inositol 1,4-bisphosphate + Phosphate  (cytoplasm)

292. D-myo-Inositol-1,4-bisphosphate 1-phosphohydrolase (MIBP)
   H2O + 1D-myo-Inositol 1,4-bisphosphate → 1D-myo-Inositol 4-phosphate + Phosphate  (cytoplasm)
   Genes: maker_Scaffold_240-augustus-gene-0.238

293. methylmalonate-semialdehyde dehydrogenase (acylating) (MMSD)
   Coenzyme A + Malonate semialdehyde + Nicotinamide adenine dinucleotide → Acetyl-CoA + CO2 + Nicotinamide adenine dinucleotide - reduced  (mitochondrion)
   Genes: genemark_Scaffold_1312-abinit-gene-0.9

294. homocitrate synthase (hcsCv)
   Acetyl-CoA + H2O + 2-Oxoglutarate → Coenzyme A + H+ + hmcit-L  (mitochondrion)

295. (R)-2-hydroxybutane-1,2,4-tricarboxylate hydro-lyase (2hblCv)
   hmcit-L ⇌ H2O + hcaco  (mitochondrion)
   Genes: maker_Scaffold_571-snap-gene-0.88

296. Homoisocitrate hydro-lyase (hihlCv)
   H2O + hcaco ⇌ hisocit  (mitochondrion)
   Genes: maker_Scaffold_571-snap-gene-0.88

297. homoisocitrate:NAD+ oxidoreductase (decarboxylating) (hiordCv)
   Nicotinamide adenine dinucleotide + hisocit → CO2 + Nicotinamide adenine dinucleotide - reduced + 2oxad  (mitochondrion)
   Genes: maker_Scaffold_395-augustus-gene-0.52

298. diaminopimelate epimerase (DAPEP)
   LL-2,6-Diaminoheptanedioate ⇌ meso-2,6-Diaminoheptanedioate  (cytoplasm)
   Genes: maker_Scaffold_1307-augustus-gene-0.9

299. lysine---tRNA ligase (LYSTL)
   ATP + L-Lysine + tRNA(Lys) → AMP + H+ + L-Lysine-tRNA (Lys) + Diphosphate  (mitochondrion)

300. methylamine:oxygen oxidoreductase (deaminating) (copper-containing) (MMAOR)
   H2O + Methylamine + O2 ⇌ Formaldehyde + Hydrogen peroxide + Ammonium  (cytoplasm)
   Genes: maker_Scaffold_243-augustus-gene-0.221

301. acireductone synthase, phosphate forming (ACRSP)
   2-Hydroxy-3-keto-5-methylthiopentenyl-1-phosphate + H2O → 1,2-Dihydroxy-5-(methylthio)pent-1-en-3-one + Phosphate  (cytoplasm)
   Genes: maker_Scaffold_127-snap-gene-0.84

302. acireductone dioxygenase, CO forming (ACDO(co))
   1,2-Dihydroxy-5-(methylthio)pent-1-en-3-one + O2 → 3-(Methylthio)propionic acid + Carbon monoxide + Formate + H+  (cytoplasm)
   Genes: maker_Scaffold_1114-augustus-gene-0.43

303. S-methyl-5-thioribose kinase (M5TRK)
   5-Methylthio-D-ribose + ATP → 5-Methylthio-5-deoxy-D-ribose 1-phosphate + ADP + H+  (cytoplasm)
   Genes: genemark_Scaffold_875-abinit-gene-0.66

304. ATP:NAD+ 2'-phosphotransferase (AN2PT)
   ATP + Nicotinamide adenine dinucleotide → ADP + H+ + Nicotinamide adenine dinucleotide phosphate  (cytoplasm)
   Genes: (genemark_Scaffold_273-abinit-gene-0.31) or (maker_Scaffold_176-augustus-gene-0.183) or (genemark_Scaffold_1821-abinit-gene-0.8)

305. NADP+ 2'-phosphohydrolase (N2PH)
   Nicotinamide adenine dinucleotide + Phosphate → H2O + Nicotinamide adenine dinucleotide phosphate  (cytoplasm)

306. nicotinamide amidohydrolase (NAAH)
   H2O + Nicotinamide → Nicotinate + Ammonium  (cytoplasm)
   Genes: maker_Scaffold_89-augustus-gene-1.274

307. nicotinamide ribonucleotide phosphohydrolase (NARP)
   H2O + NMN → Phosphate + N-Ribosylnicotinamide  (cytoplasm)
   Genes: (augustus_masked_Scaffold_602-abinit-gene-0.2) or (genemark_Scaffold_1268-abinit-gene-0.5) or (maker_Scaffold_53-augustus-gene-0.100)

308. acetamidase (AMID)
   acetamide + H2O → Acetate + H+ + Ammonium  (cytoplasm)
   Genes: (genemark_Scaffold_528-abinit-gene-0.9) or (genemark_Scaffold_888-abinit-gene-0.36) or (genemark_Scaffold_89-abinit-gene-1.79)

309. 10-formyltetrahydrofolate:NADP+ oxidoreductase (FTHFO)
   10-Formyltetrahydrofolate + H2O + Nicotinamide adenine dinucleotide phosphate → CO2 + H+ + Nicotinamide adenine dinucleotide phosphate - reduced + 5,6,7,8-Tetrahydrofolate  (cytoplasm)
   Genes: (genemark_Scaffold_1312-abinit-gene-0.9) or (maker_Scaffold_609-augustus-gene-0.65)

310. ATP:dephospho-CoA 3'-phosphotransferase (ADCPT)
   ATP + Dephospho-CoA → ADP + Coenzyme A + H+  (cytoplasm)
   Genes: genemark_Scaffold_1163-abinit-gene-0.18

311. ATP:pantothenate 4'-phosphotransferase (APPT)
   ATP + (R)-Pantothenate → D-4'-Phosphopantothenate + ADP + H+  (cytoplasm)
   Genes: (maker_Scaffold_352-augustus-gene-0.100) or (maker_Scaffold_45-snap-gene-0.20)

312. 4'-Phosphopantothenate:L-cysteine ligase (PPCL)
   D-4'-Phosphopantothenate + ATP + L-Cysteine → N-((R)-4-Phosphopantothenoyl)-L-cysteine + AMP + H+ + Diphosphate  (cytoplasm)
   Genes: augustus_masked_Scaffold_1048-abinit-gene-0.1

313. Pantoate:NADP+ 2-oxidoreductase, mitochondria (PNORm)
   Nicotinamide adenine dinucleotide phosphate + (R)-Pantoate ⇌ 2-Dehydropantoate + H+ + Nicotinamide adenine dinucleotide phosphate - reduced  (mitochondrion)

314. phosphogluconate dehydrogenase (PGDH)
   6-Phospho-D-gluconate + Nicotinamide adenine dinucleotide phosphate → CO2 + Nicotinamide adenine dinucleotide phosphate - reduced + D-Ribulose 5-phosphate  (cytoplasm)
   Genes: augustus_masked_Scaffold_38-abinit-gene-0.2

315. Anthranilate synthase, ammonia (ATNS(nh4))
   chorismate + Ammonium → Anthranilate + H+ + H2O + Pyruvate  (chloroplast)
   Genes: genemark_Scaffold_552-abinit-gene-0.17

316. malate dehydrogenase (oxaloacetate decarboxylating) (NADP+) (MDHC(nadp)hr)
   L-Malate + Nicotinamide adenine dinucleotide phosphate ⇌ CO2 + Nicotinamide adenine dinucleotide phosphate - reduced + Pyruvate  (chloroplast)
   Genes: (augustus_masked_Scaffold_421-abinit-gene-0.2) or (maker_Scaffold_1352-snap-gene-0.52) or (maker_Scaffold_2411-augustus-gene-0.14) or (maker_Scaffold_352-augustus-gene-0.86)

317. L-glutamine:pyruvate aminotransferase (gpamiCv)
   L-Glutamine + Pyruvate ⇌ 2oglutm + ala-L  (chloroplast)
   Genes: genemark_Scaffold_44-abinit-gene-0.28

318. 2-oxoglutaramate amidohydrolase (2ogtmhCv)
   H2O + 2oglutm → Ammonium + 2-Oxoglutarate  (chloroplast)
   Genes: maker_Scaffold_1288-snap-gene-0.24

319. 8-amino-7-oxononanoate synthase (pimeloyl-ACP using) (AOXSh)
   ala-L + Pimeloyl-[acyl-carrier protein] → acyl carrier protein + CO2 + 8-Amino-7-oxononanoate  (chloroplast)
   Genes: (genemark_Scaffold_76-abinit-gene-0.46) or (maker_Scaffold_649-snap-gene-0.62)

320. adenosylmethionine-8-amino-7-oxononanoate transaminase (AMAOTh)
   S-Adenosyl-L-methionine + 8-Amino-7-oxononanoate → S-Adenosyl-4-methylthio-2-oxobutanoate + 7,8-Diaminononanoate  (chloroplast)
   Genes: genemark_Scaffold_76-abinit-gene-0.48

321. dethiobiotin synthase (DBTSh)
   ATP + CO2 + 7,8-Diaminononanoate → ADP + 3 H+ + Phosphate + Dethiobiotin  (chloroplast)
   Genes: genemark_Scaffold_76-abinit-gene-0.48

322. Biotin synthase (BTS4h)
   S-Adenosyl-L-methionine + Dethiobiotin + Sulfur → H+ + L-Methionine + 5-Deoxyadenosine + Biotin  (chloroplast)
   Genes: GL433843.1.181

323. biotin-[acetyl-CoA-carboxylase] ligase (BACCLh)
   ATP + Biotin → Diphosphate + Biotinyl-5-AMP  (chloroplast)
   Genes: maker_Scaffold_95-snap-gene-0.67 and maker_Scaffold_752-augustus-gene-0.16

324. holocarboxylase synthestase (biotin protein ligase) (BTNPLh)
   Biotinyl-5-AMP + Apocarboxlase → AMP + Holo-[carboxylase] + 2 H+  (chloroplast)
   Genes: maker_Scaffold_95-snap-gene-0.67 and maker_Scaffold_752-augustus-gene-0.16

325. Prephenate dehydratase (PPDH)
   H+ + Prephenate → CO2 + H2O + Phenylpyruvate  (cytoplasm)

326. Prephenate:NAD+ oxidoreductase(decarboxylating) (PPOR)
   Nicotinamide adenine dinucleotide + Prephenate → 3-(4-Hydroxyphenyl)pyruvate + CO2 + Nicotinamide adenine dinucleotide - reduced  (chloroplast)

327. tryptophan---tRNA ligase (TRPTL)
   ATP + tRNA(Trp) + L-Tryptophan → AMP + Diphosphate + L-Tryptophanyl-tRNA(Trp)  (cytoplasm)
   Genes: maker_Scaffold_596-augustus-gene-0.37

328. tyrosine---tRNA ligase (TYRTL)
   ATP + tRNA(Tyr) + L-Tyrosine → AMP + Diphosphate + L-Tyrosyl-tRNA(Tyr)  (cytoplasm)
   Genes: maker_Scaffold_596-augustus-gene-0.37

329. arginine decarboxylase, mitochondrial (ARDC)
   L-Arginine + H+ → Agmatine + CO2  (mitochondrion)
   Genes: maker_Scaffold_698-snap-gene-0.29

330. 3-hydroxyisobutyryl-CoA hydrolase (HICH)
   3-Hydroxypropionyl-CoA + H2O → 3-Hydroxypropanoate + Coenzyme A + H+  (cytoplasm)
   Genes: maker_Scaffold_143-augustus-gene-0.221

331. 3-Hydroxypropionyl-CoA hydro-lyase, mitochondria (HPHLm)
   3-Hydroxypropionyl-CoA ⇌ H2O + Propenoyl-CoA  (mitochondrion)
   Genes: (maker_Scaffold_23-augustus-gene-0.68) or (maker_Scaffold_1108-snap-gene-0.33) or (maker_Scaffold_90-augustus-gene-0.15) or (maker_Scaffold_805-augustus-gene-0.120)

332. Propanoate:CoA ligase (AMP-forming), cytosol (PPACOAL)
   ATP + Coenzyme A + Propionate (n-C3:0) → AMP + Propanoyl-CoA + Diphosphate  (cytoplasm)
   Genes: maker_Scaffold_119-augustus-gene-0.91

333. N6-(1,2-dicarboxyethyl)AMP AMP-lyase (fumarate-forming) (AAL(fum))
   N6-(1,2-Dicarboxyethyl)-AMP → AMP + Fumarate  (cytoplasm)
   Genes: maker_Scaffold_690-augustus-gene-0.44

334. adenylate cyclase (ADEC)
   ATP → cAMP + Diphosphate  (cytoplasm)

335. adenosine 3',5'-phosphate 5'-nucleotidohydrolase (APN)
   cAMP + H2O → AMP + H+  (cytoplasm)
   Genes: maker_Scaffold_123-augustus-gene-0.216

336. adenosine kinase, mitochondria (ADNKm)
   Adenosine + ATP → ADP + AMP + H+  (mitochondrion)
   Genes: maker_Scaffold_85-augustus-gene-0.54

337. ADP-apyrase (ADPA)
   ADP + H2O → AMP + H+ + Phosphate  (cytoplasm)
   Genes: genemark_Scaffold_651-abinit-gene-0.33

338. AMP-5'-nucleotidase (AMP5N)
   AMP + H2O → Adenosine + Phosphate  (cytoplasm)
   Genes: (maker_Scaffold_336-augustus-gene-0.62) or (maker_Scaffold_1250-snap-gene-0.72)

339. AMP deaminase (AMPD)
   AMP + H+ + H2O → IMP + Ammonium  (cytoplasm)
   Genes: maker_Scaffold_1254-snap-gene-0.51

340. ADP-ribose diphosphatase (ARDP)
   ADPribose + H2O → AMP + 2 H+ + alpha-D-Ribose 5-phosphate  (cytoplasm)
   Genes: maker_Scaffold_111-augustus-gene-0.47

341. ribose-phosphate diphosphokinase (R5PDP)
   ATP + alpha-D-Ribose 5-phosphate → AMP + H+ + 5-Phospho-alpha-D-ribose 1-diphosphate  (cytoplasm)
   Genes: (genemark_Scaffold_593-abinit-gene-0.22) or (genemark_Scaffold_565-abinit-gene-0.15)

342. allantoate amidinohydrolase (decarboxylating) (ATAH(co2))
   Allantoate + H+ + H2O → CO2 + Ammonium + Ureidoglycine  (mitochondrion)
   Genes: maker_Scaffold_311-snap-gene-0.79

343. ATP:AMP phosphotransferase (ATAM)
   AMP + ATP → 2 ADP  (cytoplasm)
   Genes: genemark_Scaffold_822-abinit-gene-0.6

344. ATP:AMP phosphotransferase, mitochondria (ATAMm)
   AMP + ATP → 2 ADP  (mitochondrion)
   Genes: genemark_Scaffold_822-abinit-gene-0.6

345. ATP:dAMP phosphotransferase (ATDAM)
   ATP + dAMP → ADP + dADP  (cytoplasm)
   Genes: genemark_Scaffold_822-abinit-gene-0.6

346. ATP:GDP phosphotransferase (ATGD)
   ATP + GDP → ADP + GTP  (cytoplasm)
   Genes: maker_Scaffold_431-augustus-gene-0.25

347. ATP:IDP phosphotransferase, mitochondria (ATIDm)
   ATP + IDP → ADP + ITP  (mitochondrion)
   Genes: maker_Scaffold_431-augustus-gene-0.25

348. ATP phosphohydrolase (ATPPH)
   ATP + H2O → ADP + H+ + Phosphate  (cytoplasm)
   Genes: (maker_Scaffold_755-augustus-gene-0.60) or (maker_Scaffold_900-augustus-gene-0.32) or (genemark_Scaffold_651-abinit-gene-0.33)

349. 2'-Deoxyadenosine 5'-monophosphate phosphohydrolase (DAMPH)
   dAMP + H2O ⇌ Deoxyadenosine + Phosphate  (cytoplasm)
   Genes: (maker_Scaffold_336-augustus-gene-0.62) or (maker_Scaffold_1250-snap-gene-0.72)

350. adenosine deaminase (ADEDA)
   Deoxyadenosine + H+ + H2O → Deoxyinosine + Ammonium  (cytoplasm)
   Genes: maker_Scaffold_1254-snap-gene-0.51

351. guanosine-3',5'-bis(diphosphate) 3'-diphosphatase (GBDP)
   H2O + Guanosine 3',5'-bis(diphosphate) ⇌ GDP + Diphosphate  (cytoplasm)
   Genes: (maker_Scaffold_84-snap-gene-0.113) or (maker_Scaffold_84-augustus-gene-0.105)

352. GDP-apyrase (GDPA)
   GDP + H2O → GMP + H+ + Phosphate  (cytoplasm)
   Genes: genemark_Scaffold_651-abinit-gene-0.33

353. GMP synthase (glutamine-hydrolysing), mitochondria (GMPS(glu)m)
   ATP + L-Glutamine + H2O + Xanthosine 5'-phosphate → AMP + L-Glutamate + GMP + 4 H+ + Diphosphate  (mitochondrion)
   Genes: maker_Scaffold_472-augustus-gene-0.38

354. GTP-apyrase (GTPA)
   GTP + H2O → GDP + H+ + Phosphate  (cytoplasm)
   Genes: genemark_Scaffold_651-abinit-gene-0.33

355. GTP:pyruvate 2-O-phosphotransferase, Cytosol (GTPOP)
   GDP + H+ + Phosphoenolpyruvate → GTP + Pyruvate  (cytoplasm)
   Genes: maker_Scaffold_138-augustus-gene-0.87

356. nucleoside-diphosphate kinase, mitochondria (NDPKm)
   ATP + dADP → ADP + dATP  (mitochondrion)
   Genes: maker_Scaffold_431-augustus-gene-0.25

357. nucleoside-triphosphate diphosphatase (GTP) (NTDP)
   GTP + H2O → GMP + H+ + Diphosphate  (cytoplasm)

358. nucleoside-triphosphate diphosphatase (XTP) (NTPD)
   H2O + XTP → H+ + Diphosphate + Xanthosine 5'-phosphate  (cytoplasm)

359. ribosylpyrimidine nucleosidase (RSPN)
   Guanosine + H2O → Guanine + D-Ribose  (cytoplasm)
   Genes: genemark_Scaffold_851-abinit-gene-0.10

360. ATP:CDP phosphotransferase, mitochondria (ATCDm)
   ATP + CDP → ADP + CTP  (mitochondrion)
   Genes: (maker_Scaffold_431-augustus-gene-0.25) or (maker_Scaffold_1758-augustus-gene-0.14)

361. ATP:CMP phosphotransferase (ATCM)
   ATP + CMP → ADP + CDP  (cytoplasm)
   Genes: maker_Scaffold_123-augustus-gene-0.233

362. ATP:dCDP phosphotransferase, mitochondria (ATDCDm)
   ATP + dCDP → ADP + dCTP  (mitochondrion)
   Genes: (maker_Scaffold_431-augustus-gene-0.25) or (maker_Scaffold_1758-augustus-gene-0.14)

363. ATP:dTDP phosphotransferase, mitochondria (ATDTDm)
   ATP + dTDP → ADP + dTTP  (mitochondrion)
   Genes: (maker_Scaffold_431-augustus-gene-0.25) or (maker_Scaffold_1758-augustus-gene-0.14)

364. ATP:dUDP phosphotransferase, mitochondria (ATDUDm)
   ATP + dUDP → ADP + dUTP  (mitochondrion)
   Genes: (maker_Scaffold_431-augustus-gene-0.25) or (maker_Scaffold_1758-augustus-gene-0.14)

365. ATP:UDP phosphotransferase (ATUD)
   ATP + UDP → ADP + UTP  (cytoplasm)
   Genes: (maker_Scaffold_431-augustus-gene-0.25) or (maker_Scaffold_1758-augustus-gene-0.14)

366. UTP:ammonia ligase (ADP-forming) (UTAL)
   ATP + Ammonium + UTP → ADP + CTP + 2 H+ + Phosphate  (cytoplasm)
   Genes: maker_Scaffold_835-augustus-gene-0.87

367. UTP phosphohydrolase (UTPH)
   H2O + UTP → H+ + Phosphate + UDP  (cytoplasm)
   Genes: genemark_Scaffold_651-abinit-gene-0.33

368. Uridine triphosphate pyrophosphohydrolase (UTPPH)
   H2O + UTP → H+ + Diphosphate + UMP  (cytoplasm)

369. Uridine 5'-monophosphate phosphohydrolase (UMPP)
   H2O + UMP → Phosphate + Uridine  (cytoplasm)
   Genes: (maker_Scaffold_336-augustus-gene-0.62) or (maker_Scaffold_1250-snap-gene-0.72)

370. ATP:uridine 5'-phosphotransferase (AUPT)
   ATP + Uridine → ADP + H+ + UMP  (cytoplasm)
   Genes: maker_Scaffold_2053-augustus-gene-0.13

371. GTP:uridine 5'-phosphotransferase (GTUP)
   GTP + Uridine → GDP + H+ + UMP  (cytoplasm)
   Genes: maker_Scaffold_2053-augustus-gene-0.13

372. ITP:uridine 5'-phosphotransferase (ITUP)
   ITP + Uridine → H+ + IDP + UMP  (cytoplasm)
   Genes: maker_Scaffold_2053-augustus-gene-0.13

373. ATP:IDP phosphotransferase (ATID)
   ATP + IDP → ADP + ITP  (cytoplasm)
   Genes: maker_Scaffold_431-augustus-gene-0.25

374. Inosine 5'-triphosphate pyrophosphohydrolase (ITPP)
   H2O + ITP → H+ + IMP + Diphosphate  (cytoplasm)

375. ITP-apyrase (ITPA)
   H+ + IDP + Phosphate → H2O + ITP  (cytoplasm)
   Genes: genemark_Scaffold_651-abinit-gene-0.33

376. UTP---glucose-1-phosphate uridylyltransferase (UG1PUT)
   D-Glucose 1-phosphate + H+ + UTP → Diphosphate + UDP-glucose  (cytoplasm)
   Genes: maker_Scaffold_564-augustus-gene-0.104

377. UDP-glucose 4-epimerase (UG4E)
   UDP-glucose ⇌ UDP-galactose  (cytoplasm)
   Genes: maker_Scaffold_332-augustus-gene-0.52

378. UDP-glucose 6-dehydrogenase (UGDH)
   H2O + 2 Nicotinamide adenine dinucleotide + UDP-glucose → 3 H+ + 2 Nicotinamide adenine dinucleotide - reduced + UDP-D-glucuronate  (cytoplasm)
   Genes: maker_Scaffold_431-augustus-gene-0.24

379. UDP-glucuronate glucuronohydrolase (UDPGLCURH)
   H2O + UDP-D-glucuronate → D-Glucuronate + H+ + UDP  (cytoplasm)
   Genes: maker_Scaffold_1851-snap-gene-0.13

380. UDP-glucuronate decarboxylase (UGDC)
   H+ + UDP-D-glucuronate → CO2 + UDP-D-xylose  (cytoplasm)
   Genes: maker_Scaffold_576-augustus-gene-0.91

381. ATP:UDP phosphotransferase, mitochondria (ATUDm)
   ATP + UDP → ADP + UTP  (mitochondrion)
   Genes: (maker_Scaffold_431-augustus-gene-0.25) or (maker_Scaffold_1758-augustus-gene-0.14)

382. Cytidine-5'-monophosphate phosphohydrolase (CMP)
   CMP + H2O → Cytidine + Phosphate  (cytoplasm)
   Genes: (maker_Scaffold_336-augustus-gene-0.62) or (maker_Scaffold_1250-snap-gene-0.72)

383. ATP:cytidine 5'-phosphotransferase (ATCY)
   ATP + Cytidine → ADP + CMP + H+  (cytoplasm)
   Genes: maker_Scaffold_2053-augustus-gene-0.13

384. cytidine deaminase (CDDA)
   Cytidine + H+ + H2O → Ammonium + Uridine  (cytoplasm)
   Genes: maker_Scaffold_1493-augustus-gene-0.32

385. Cytidine ribohydrolase (CYRH)
   Cytidine + H2O → Cytosine + D-Ribose  (cytoplasm)
   Genes: genemark_Scaffold_851-abinit-gene-0.10

386. cytosine deaminase (CSDA)
   Cytosine + H+ + H2O → Ammonium + Uracil  (cytoplasm)
   Genes: (genemark_Scaffold_1485-abinit-gene-0.5) or (genemark_Scaffold_1020-abinit-gene-0.25)

387. GTP:cytidine 5'-phosphotransferase (GTCY)
   Cytidine + GTP → CMP + GDP + H+  (cytoplasm)
   Genes: maker_Scaffold_2053-augustus-gene-0.13

388. orotidine-5'-phosphate decarboxylase (ORPDC)
   H+ + Orotidine 5'-phosphate → CO2 + UMP  (cytoplasm)
   Genes: genemark_Scaffold_756-abinit-gene-0.11

389. UDP phosphohydrolase (UPH)
   H2O + UDP → H+ + Phosphate + UMP  (cytoplasm)
   Genes: genemark_Scaffold_651-abinit-gene-0.33

390. alcohol dehydrogenase (ethanol, NADP), chloroplast (ALCDH(nadp)hi)
   Acetaldehyde + H+ + Nicotinamide adenine dinucleotide phosphate - reduced → Ethanol + Nicotinamide adenine dinucleotide phosphate  (chloroplast)
   Genes: (genemark_Scaffold_52-abinit-gene-0.26) or (maker_Scaffold_169-snap-gene-0.75) or (maker_Scaffold_532-augustus-gene-0.59)

391. alcohol dehydrogenase (ethanol, NADP) (ALCDH(nadp)i)
   Acetaldehyde + H+ + Nicotinamide adenine dinucleotide phosphate - reduced → Ethanol + Nicotinamide adenine dinucleotide phosphate  (cytoplasm)
   Genes: (genemark_Scaffold_52-abinit-gene-0.26) or (maker_Scaffold_169-snap-gene-0.75) or (maker_Scaffold_532-augustus-gene-0.59)

392. alcohol dehydrogenase (ethanol: NAD) (ALCDHi)
   Acetaldehyde + H+ + Nicotinamide adenine dinucleotide - reduced → Ethanol + Nicotinamide adenine dinucleotide  (cytoplasm)
   Genes: maker_Scaffold_532-augustus-gene-0.59

393. alcohol dehydrogenase (ethanol: NAD), mitochondrial (ALCDHmi)
   Acetaldehyde + H+ + Nicotinamide adenine dinucleotide - reduced → Ethanol + Nicotinamide adenine dinucleotide  (mitochondrion)
   Genes: maker_Scaffold_532-augustus-gene-0.59

394. aldehyde dehydrogenase (acetaldehyde, NAD) (ALDDH)
   Acetaldehyde + H2O + Nicotinamide adenine dinucleotide → Acetate + 2 H+ + Nicotinamide adenine dinucleotide - reduced  (cytoplasm)
   Genes: (genemark_Scaffold_1312-abinit-gene-0.9) or (maker_Scaffold_609-augustus-gene-0.65)

395. aldehyde dehydrogenase (acetaldehyde, NAD), mitochondrial (ALDDHm)
   Acetaldehyde + H2O + Nicotinamide adenine dinucleotide → Acetate + 2 H+ + Nicotinamide adenine dinucleotide - reduced  (mitochondrion)
   Genes: maker_Scaffold_1239-augustus-gene-0.38

396. D-lactate dehydrogenase (cytochrome) (D-LACDHm)
   2 Ferricytochrome c + D-Lactate → 2 Ferrocytochrome c + 2 H+ + Pyruvate  (mitochondrion)
   Genes: (genemark_Scaffold_110-abinit-gene-0.9 and maker_Scaffold_395-augustus-gene-0.54) or (maker_Scaffold_364-augustus-gene-0.28 and maker_Scaffold_3-augustus-gene-0.192) or (genemark_Scaffold_110-abinit-gene-0.9 and maker_Scaffold_3-augustus-gene-0.192)

397. (R)-Lactaldehyde:NAD+ oxidoreductase (LALDD2)
   (R)-Lactaldehyde + Nicotinamide adenine dinucleotide ⇌ H+ + Methylglyoxal + Nicotinamide adenine dinucleotide - reduced  (cytoplasm)
   Genes: maker_Scaffold_234-augustus-gene-0.197

398. L-lactate dehydrogenase (cytochrome) (LLDH(ferr)m)
   2 Ferricytochrome c + L-Lactate → 2 Ferrocytochrome c + 2 H+ + Pyruvate  (mitochondrion)
   Genes: maker_Scaffold_885-augustus-gene-0.77 and maker_Scaffold_3-augustus-gene-0.192

399. L-Lactate dehydrogenase (ferricytochrome) (LLDH(ferr)x)
   2 Ferricytochrome c + L-Lactate → 2 Ferrocytochrome c + 2 H+ + Pyruvate  (glyoxysome)
   Genes: maker_Scaffold_3-augustus-gene-0.192 and maker_Scaffold_885-augustus-gene-0.77

400. sphinganine 1-phosphate aldolase (SGPL11)
   Sphinganine 1-phosphate → Ethanolamine phosphate + Hexadecanal  (cytoplasm)
   Genes: genemark_Scaffold_846-abinit-gene-0.38

401. sphingosine kinase (SPHK21)
   ATP + Sphingosine → ADP + H+ + Sphingosine 1-phosphate  (cytoplasm)
   Genes: (snap_masked_Scaffold_394-abinit-gene-0.35) or (snap_masked_Scaffold_394-abinit-gene-0.18)

402. trehalose-phosphatase (THP)
   H2O + alpha,alpha'-Trehalose 6-phosphate → Phosphate + Trehalose  (cytoplasm)
   Genes: (maker_Scaffold_1236-augustus-gene-0.34) or (maker_Scaffold_76-snap-gene-0.289)

403. isocitrate dehydrogenase (NAD) (ICDHm)
   Isocitrate + Nicotinamide adenine dinucleotide → 2-Oxoglutarate + CO2 + Nicotinamide adenine dinucleotide - reduced  (mitochondrion)
   Genes: maker_Scaffold_395-augustus-gene-0.52

404. L-tryptophan:oxygen 2,3-oxidoreductase (decyclizing) (TRP23OR)
   O2 + L-Tryptophan → L-Formylkynurenine  (cytoplasm)

405. allophanate hydrolase (ALPH)
   Allophanate + 3 H+ + H2O → 2 CO2 + 2 Ammonium  (cytoplasm)
   Genes: maker_Scaffold_1936-snap-gene-0.28

406. dihydroxy-acid dehydratase (DHAD)
   (R)-2,3-Dihydroxy-3-methylpentanoate → (S)-3-Methyl-2-oxopentanoate + H2O  (cytoplasm)
   Genes: maker_Scaffold_449-augustus-gene-0.26

407. dihydroxy-acid dehydratase, 3-Methyl-2-oxobutanoate (DHAD(3mob))
   (R)-2,3-Dihydroxy-3-methylbutanoate → 3-Methyl-2-oxobutanoate + H2O  (cytoplasm)
   Genes: maker_Scaffold_449-augustus-gene-0.26